pentose phosphate pathway (non-oxidative branch) II in Lachnobacterium bovis NK4B19
Subsystem of Lachnobacterium_bovis_NK4B19_[LacbovNK4B19_FD]-draft (thh32/MiMiC2), a genome-scale metabolic model of Lachnobacterium bovis NK4B19. It holds 11 reactions and 2 genes.

reaction | equation | compartment | EC | gene rule | PMID
rxn00551_c0: diphosphate:D-fructose-6-phosphate 1-phosphotransferase | PPi + D-fructose-6-phosphate => Phosphate + H+ + D-fructose-1,6-bisphosphate | cytosol | 2.7.1.90 | scaffold00004_104670_105731 | -
rxn15298_c0: diphosphate:beta-D-fructose-6-phosphate 1-phosphotransferase | PPi + 6-O-phosphonato-beta-D-fructofuranose => Phosphate + H+ + 1,6-di-O-phosphonato-beta-D-fructofuranose | cytosol | 2.7.1.90 | scaffold00004_104670_105731 | -
rxn00785_c0: D-Fructose 6-phosphate:D-glyceraldehyde-3-phosphate glycolaldehyde transferase | D-fructose-6-phosphate + Glyceraldehyde3-phosphate <=> D-Xylulose5-phosphate + D-Erythrose4-phosphate | cytosol | 2.2.1.1 | scaffold00015_43513_42599 | -
rxn01200_c0: Sedoheptulose-7-phosphate:D-glyceraldehyde-3-phosphate glycolaldehyde transferase | Glyceraldehyde3-phosphate + Sedoheptulose7-phosphate <=> ribose-5-phosphate + D-Xylulose5-phosphate | cytosol | 2.2.1.1 | scaffold00015_43513_42599 | -
rxn04443_c0: sedoheptulose-7-phosphate:D-glyceraldehyde-3-phosphate glycolaldehydetransferase | ribose-5-phosphate + Aminofructose 6-phosphate <=> Sedoheptulose7-phosphate + Iminoerythrose 4-phosphate | cytosol | 2.2.1.1 | scaffold00015_43513_42599 | -
rxn04678_c0: D-Sedoheptulose-7-phosphate:thiamin diphosphate glycolaldehydetransferase | TPP + Sedoheptulose7-phosphate <=> ribose-5-phosphate + 2-(1,2-Dihydroxyethyl)-TPP | cytosol | 2.2.1.1 | scaffold00015_43513_42599 | -
rxn04676_c0: D-xylulose-5-phosphate:thiamin diphosphate glycolaldehydetransferase | TPP + D-Xylulose5-phosphate <=> Glyceraldehyde3-phosphate + 2-(1,2-Dihydroxyethyl)-TPP | cytosol | 2.2.1.1 | scaffold00015_43513_42599 | -
rxn15228_c0: Sedoheptulose-7-phosphate:D-glyceraldehyde-3-phosphate glycolaldehyde transferase | Glyceraldehyde3-phosphate + Sedoheptulose7-phosphate <=> D-Xylulose5-phosphate + alpha-D-Ribose 5-phosphate | cytosol | 2.2.1.1 | scaffold00015_43513_42599 | -
rxn15271_c0: beta-D-Fructose 6-phosphate:D-glyceraldehyde-3-phosphate glycolaldehyde transferase | Glyceraldehyde3-phosphate + 6-O-phosphonato-beta-D-fructofuranose <=> D-Xylulose5-phosphate + D-Erythrose4-phosphate | cytosol | 2.2.1.1 | scaffold00015_43513_42599 | -
rxn15630_c0: sedoheptulose-7-phosphate:D-glyceraldehyde-3-phosphate glycolaldehydetransferase | Aminofructose 6-phosphate + alpha-D-Ribose 5-phosphate <=> Sedoheptulose7-phosphate + Iminoerythrose 4-phosphate | cytosol | 2.2.1.1 | scaffold00015_43513_42599 | -
rxn15640_c0: D-Sedoheptulose-7-phosphate:thiamin diphosphate glycolaldehydetransferase | TPP + Sedoheptulose7-phosphate <=> 2-(1,2-Dihydroxyethyl)-TPP + alpha-D-Ribose 5-phosphate | cytosol | 2.2.1.1 | scaffold00015_43513_42599 | -

Genes: scaffold00004_104670_105731, scaffold00015_43513_42599